# Metabolic pathways - Glycocaulis abyssi (part 3 of 4)
KEGG pathway gaby01100
Organism: Glycocaulis abyssi (Prokaryotes > Bacteria > Alphaproteobacteria > Glycocaulis)
The steps and any description are KEGG's general ones. This genome's genes are matched to them by orthology.
Only part of this genome's gene assignments is listed here.

[Deoxyribonucleotide biosynthesis, ADP/GDP/CDP/UDP => dATP/dGTP/dCTP/dUTP (module M00053, partly present)]
7) New starting compound: UDP <=> dUDP. Reaction R02018.
8) dUDP <=> dUTP. Reaction R02331 (ndk), as in step 2 of module M00938.

[Pantothenate biosynthesis, valine/L-aspartate => pantothenate (module M00119, partly present)]
1) L-Valine <=> 3-Methyl-2-oxobutanoic acid. Reaction R01214 (AB6B38_01555, AB6B38_12570), as in step 5 of module M00019.
2) 3-Methyl-2-oxobutanoic acid <=> 2-Dehydropantoate. 5,10-Methylenetetrahydrofolate + 3-Methyl-2-oxobutanoic acid + H2O <=> Tetrahydrofolate + 2-Dehydropantoate (R01226, EC 2.1.2.11). Catalysed by 3-methyl-2-oxobutanoate hydroxymethyltransferase: panB (AB6B38_00800).
3) 2-Dehydropantoate <=> (R)-Pantoate. Reaction R02472.
4) New starting compound: L-Aspartate <=> beta-Alanine. L-Aspartate <=> beta-Alanine + CO2 (R00489, EC 4.1.1.11). Catalysed by aspartate 1-decarboxylase: panD (AB6B38_01615).
5) (R)-Pantoate + beta-Alanine <=> Pantothenate. ATP + (R)-Pantoate + beta-Alanine <=> AMP + Diphosphate + Pantothenate (R02473, EC 6.3.2.1). Catalysed by pantoate--beta-alanine ligase: panC (AB6B38_05685).

[Pyridoxal phosphate biosynthesis, erythrose-4P => pyridoxal-P (module M00124, partly present)]
1) D-Erythrose 4-phosphate <=> 4-Phospho-D-erythronate. Reaction R01825.
2) 4-Phospho-D-erythronate <=> 2-Oxo-3-hydroxy-4-phosphobutanoate. Reaction R04210.
3) 2-Oxo-3-hydroxy-4-phosphobutanoate <=> O-Phospho-4-hydroxy-L-threonine. O-Phospho-4-hydroxy-L-threonine + 2-Oxoglutarate <=> 2-Oxo-3-hydroxy-4-phosphobutanoate + L-Glutamate (R05085, EC 2.6.1.52). Catalysed by phosphoserine aminotransferase: AB6B38_13710.
4) O-Phospho-4-hydroxy-L-threonine <=> 2-Amino-3-oxo-4-phosphonooxybutyrate. O-Phospho-4-hydroxy-L-threonine + NAD+ <=> 2-Amino-3-oxo-4-phosphonooxybutyrate + NADH + H+ (R05681, EC 1.1.1.262). Catalysed by 4-hydroxythreonine-4-phosphate dehydrogenase: pdxA (AB6B38_00955).
5) 2-Amino-3-oxo-4-phosphonooxybutyrate <=> 3-Amino-2-oxopropyl phosphate. 2-Amino-3-oxo-4-phosphonooxybutyrate <=> 3-Amino-2-oxopropyl phosphate + CO2 (R07406, EC 1.1.1.262). Catalysed by 4-hydroxythreonine-4-phosphate dehydrogenase: pdxA.
6) 3-Amino-2-oxopropyl phosphate <=> Pyridoxine phosphate. Reaction R05838.
7) Pyridoxine phosphate <=> Pyridoxal phosphate. Pyridoxine phosphate + Oxygen <=> Hydrogen peroxide + Pyridoxal phosphate (R00278, EC 1.4.3.5). Catalysed by pyridoxamine 5'-phosphate oxidase: pdxH (AB6B38_07230).

[Glycine cleavage system (module M00621, partly present)]
1) Glycine + Lipoylprotein <=> [Protein]-S8-aminomethyldihydrolipoyllysine + CO2 (R03425, EC 1.4.4.2). Catalysed by glycine cleavage system P protein (glycine dehydrogenase) subunit 1: gcvPA (AB6B38_02445).
2) [Protein]-S8-aminomethyldihydrolipoyllysine + Tetrahydrofolate <=> Dihydrolipoylprotein + 5,10-Methylenetetrahydrofolate + Ammonia (R04125, EC 2.1.2.10). Catalysed by glycine cleavage system T protein (aminomethyltransferase): gcvT (AB6B38_02430).
3) Dihydrolipoylprotein <=> Lipoylprotein. Dihydrolipoylprotein + NAD+ <=> Lipoylprotein + NADH + H+ (R03815, EC 1.8.1.4). Catalysed by dihydrolipoyl dehydrogenase: lpdA.
4) From the substrate of step 2: Glycine + Tetrahydrofolate <=> Ammonia + 5,10-Methylenetetrahydrofolate. Glycine + Tetrahydrofolate + NAD+ <=> 5,10-Methylenetetrahydrofolate + Ammonia + CO2 + NADH + H+ (R01221, EC 1.4.1.27). Catalysed by glycine cleavage system P protein (glycine dehydrogenase) subunit 1: gcvPA; dihydrolipoyl dehydrogenase: lpdA; glycine cleavage system T protein (aminomethyltransferase): gcvT; glycine cleavage system H protein: gcvH (AB6B38_02435).

[Adenine ribonucleotide degradation, AMP => Urate (module M00958, partly present)]
1) AMP <=> IMP. Reaction R00181.
2) IMP <=> Inosine. IMP + H2O <=> Inosine + Orthophosphate (R01126, EC 3.1.3.5). Catalysed by 5'/3'-nucleotidase: surE (AB6B38_05000).
3) From the substrate of step 1: AMP <=> Adenosine. AMP + H2O <=> Adenosine + Orthophosphate (R00183, EC 3.1.3.5). Catalysed by 5'/3'-nucleotidase: surE.
4) Adenosine <=> Inosine. Adenosine + H2O <=> Inosine + Ammonia (R01560, EC 3.5.4.4). Catalysed by purine-nucleoside/S-methyl-5'-thioadenosine phosphorylase / adenosine deaminase: pgeF (AB6B38_11950).
5) Inosine <=> Hypoxanthine. Inosine + Orthophosphate <=> Hypoxanthine + alpha-D-Ribose 1-phosphate (R01863, EC 2.4.2.1). Catalysed by purine-nucleoside/S-methyl-5'-thioadenosine phosphorylase / adenosine deaminase: pgeF.
6) Hypoxanthine <=> Xanthine. Reaction R01768 or R01769.
7) Xanthine <=> Urate. Reaction R02103 or R02107.

[Pyrimidine ribonucleotide biosynthesis, UMP => UDP/UTP,CDP/CTP (module M00052, partly present)]
1) UMP <=> UDP. ATP + UMP <=> ADP + UDP (R00158, EC 2.7.4.22). Catalysed by uridylate kinase: pyrH (AB6B38_03555).
2) UDP <=> UTP. ATP + UDP <=> ADP + UTP (R00156, EC 2.7.4.6). Catalysed by nucleoside-diphosphate kinase: ndk.
3) UTP <=> CTP. Reaction R00571 or R00573.
4) CTP <=> CDP. ATP + CDP <=> ADP + CTP (R00570, EC 2.7.4.6). Catalysed by nucleoside-diphosphate kinase: ndk.

[Assimilatory sulfate reduction, sulfate => H2S (module M00176, partly present)]
1) Sulfate <=> Adenylyl sulfate. ATP + Sulfate <=> Diphosphate + Adenylyl sulfate (R00529, EC 2.7.7.4). Catalysed by bifunctional enzyme CysN/CysC: cysN (AB6B38_07340); sulfate adenylyltransferase subunit 2: cysD (AB6B38_07335).
2) Adenylyl sulfate <=> 3'-Phosphoadenylyl sulfate. ATP + Adenylyl sulfate <=> ADP + 3'-Phosphoadenylyl sulfate (R00509, EC 2.7.1.25). Catalysed by bifunctional enzyme CysN/CysC: cysN.
3) 3'-Phosphoadenylyl sulfate <=> Sulfite. Thioredoxin + 3'-Phosphoadenylyl sulfate <=> Thioredoxin disulfide + Sulfite + Adenosine 3',5'-bisphosphate (R02021, EC 1.8.4.8). Catalysed by phosphoadenosine phosphosulfate reductase: AB6B38_02760.
4) Sulfite <=> Hydrogen sulfide. Reaction R00858 or R00859.

[Isoleucine biosynthesis, pyruvate => 2-oxobutanoate (module M00535, partly present)]
1) Pyruvate <=> (R)-2-Methylmalate. Reaction R07399.
2) (R)-2-Methylmalate <=> 2-Methylmaleate. (R)-2-Methylmalate <=> 2-Methylmaleate + H2O (R03896, EC 4.2.1.35). Catalysed by 3-isopropylmalate/(R)-2-methylmalate dehydratase large subunit: leuC; 3-isopropylmalate/(R)-2-methylmalate dehydratase small subunit: leuD.
3) 2-Methylmaleate <=> D-erythro-3-Methylmalate. 2-Methylmaleate + H2O <=> D-erythro-3-Methylmalate (R03898, EC 4.2.1.35). Catalysed by 3-isopropylmalate/(R)-2-methylmalate dehydratase large subunit: leuC; 3-isopropylmalate/(R)-2-methylmalate dehydratase small subunit: leuD.
4) D-erythro-3-Methylmalate <=> 2-Oxobutanoate. 2-Oxobutanoate + CO2 + NADH + H+ <=> D-erythro-3-Methylmalate + NAD+ (R00994, EC 1.1.1.85). Catalysed by 3-isopropylmalate dehydrogenase: leuB.

[Thiamine biosynthesis, archaea, AIR (+ NAD+) => TMP/TPP (module M00896, partly present)]
1) Glycine + NAD+ <=> ADP-5-ethyl-4-methylthiazole-2-carboxylate. Reaction R12026.
2) ADP-5-ethyl-4-methylthiazole-2-carboxylate <=> 2-(2-Carboxy-4-methylthiazol-5-yl)ethyl phosphate. Reaction R10711.
3) New starting compound: Aminoimidazole ribotide <=> 4-Amino-2-methyl-5-(phosphooxymethyl)pyrimidine. Aminoimidazole ribotide + S-Adenosyl-L-methionine <=> 4-Amino-2-methyl-5-(phosphooxymethyl)pyrimidine + 5'-Deoxyadenosine + L-Methionine + Formate + CO (R03472, EC 4.1.99.17). Catalysed by phosphomethylpyrimidine synthase: thiC (AB6B38_12735).
4) 4-Amino-2-methyl-5-(phosphooxymethyl)pyrimidine <=> 4-Amino-5-hydroxymethyl-2-methylpyrimidine diphosphate. ATP + 4-Amino-2-methyl-5-(phosphooxymethyl)pyrimidine <=> ADP + 4-Amino-5-hydroxymethyl-2-methylpyrimidine diphosphate (R04509, EC 2.7.4.7). Catalysed by hydroxymethylpyrimidine/phosphomethylpyrimidine kinase: thiD (AB6B38_13700).
5) 4-Amino-5-hydroxymethyl-2-methylpyrimidine diphosphate + 2-(2-Carboxy-4-methylthiazol-5-yl)ethyl phosphate <=> Thiamin monophosphate. Reaction R10712.
6) Thiamin monophosphate <=> Thiamin diphosphate. ATP + Thiamin monophosphate <=> ADP + Thiamin diphosphate (R00617, EC 2.7.4.16). Catalysed by thiamine-monophosphate kinase: thiL (AB6B38_04415).

[Ornithine-ammonia cycle (module M00978, partly present)]
1) Ammonia <=> L-Glutamine. ATP + L-Glutamate + Ammonia <=> ADP + Orthophosphate + L-Glutamine (R00253, EC 6.3.1.2). Catalysed by glutamine synthetase: glnA (AB6B38_04675).
2) L-Glutamine <=> Carbamoyl phosphate. 2 ATP + L-Glutamine + HCO3- + H2O <=> 2 ADP + Orthophosphate + L-Glutamate + Carbamoyl phosphate (R00575, EC 6.3.5.5). Catalysed by carbamoyl-phosphate synthase large subunit: carB (AB6B38_02285); carbamoyl-phosphate synthase small subunit: carA (AB6B38_02300).
3) Carbamoyl phosphate <=> L-Citrulline. Reaction R01398.
4) L-Citrulline <=> N-(L-Arginino)succinate. Reaction R01954.
5) N-(L-Arginino)succinate <=> L-Arginine. N-(L-Arginino)succinate <=> Fumarate + L-Arginine (R01086, EC 4.3.2.1). Catalysed by argininosuccinate lyase: argH (AB6B38_13250).
6) L-Arginine <=> CO2 + Ammonia. Reaction R13308.

[Serine biosynthesis, glycerate-3P => serine (module M00020, partly present)]
1) 3-Phospho-D-glycerate <=> 3-Phosphonooxypyruvate. 3-Phospho-D-glycerate + NAD+ <=> 3-Phosphonooxypyruvate + NADH + H+ (R01513, EC 1.1.1.95). Catalysed by D-3-phosphoglycerate dehydrogenase / 2-oxoglutarate reductase: serA (AB6B38_08420).
2) 3-Phosphonooxypyruvate <=> O-Phospho-L-serine. O-Phospho-L-serine + 2-Oxoglutarate <=> 3-Phosphonooxypyruvate + L-Glutamate (R04173, EC 2.6.1.52). Catalysed by phosphoserine aminotransferase: AB6B38_13710.
3) O-Phospho-L-serine <=> L-Serine. Reaction R00582.

[Methionine degradation (module M00035, partly present)]
1) L-Methionine <=> S-Adenosyl-L-methionine. Orthophosphate + Diphosphate + S-Adenosyl-L-methionine <=> ATP + L-Methionine + H2O (R00177, EC 2.5.1.6). Catalysed by S-adenosylmethionine synthetase: metK (AB6B38_11845).
2) S-Adenosyl-L-methionine <=> S-Adenosyl-L-homocysteine. Reaction R04858.
3) S-Adenosyl-L-homocysteine <=> L-Homocysteine. S-Adenosyl-L-homocysteine + H2O <=> Adenosine + L-Homocysteine (R00192, EC 3.13.2.1). Catalysed by adenosylhomocysteinase: ahcY (AB6B38_10920).
4) L-Serine + L-Homocysteine <=> L-Cystathionine. Reaction R01290.

[CMP-KDO biosynthesis, ribulose-5P => CMP-KDO (module M00063, partly present)]
1) D-Ribulose 5-phosphate <=> D-Arabinose 5-phosphate. Reaction R01530.
2) D-Arabinose 5-phosphate <=> 3-Deoxy-D-manno-octulosonate 8-phosphate. 3-Deoxy-D-manno-octulosonate 8-phosphate + Orthophosphate <=> Phosphoenolpyruvate + D-Arabinose 5-phosphate + H2O (R03254, EC 2.5.1.55). Catalysed by 2-dehydro-3-deoxyphosphooctonate aldolase (KDO 8-P synthase): kdsA (AB6B38_04310).
3) 3-Deoxy-D-manno-octulosonate 8-phosphate <=> 3-Deoxy-D-manno-octulosonate. Reaction R03350.
4) 3-Deoxy-D-manno-octulosonate <=> CMP-3-deoxy-D-manno-octulosonate. CTP + 3-Deoxy-D-manno-octulosonate <=> Diphosphate + CMP-3-deoxy-D-manno-octulosonate (R03351, EC 2.7.7.38). Catalysed by 3-deoxy-manno-octulosonate cytidylyltransferase (CMP-KDO synthetase): kdsB (AB6B38_08345).

[Guanine ribonucleotide degradation, GMP => Urate (module M00959, partly present)]
1) GMP <=> Guanosine. GMP + H2O <=> Guanosine + Orthophosphate (R01227, EC 3.1.3.5). Catalysed by 5'/3'-nucleotidase: surE.
2) Guanosine <=> Guanine. Guanosine + Orthophosphate <=> Guanine + alpha-D-Ribose 1-phosphate (R02147, EC 2.4.2.1). Catalysed by purine-nucleoside/S-methyl-5'-thioadenosine phosphorylase / adenosine deaminase: pgeF.
3) Guanine <=> Xanthine. Reaction R01676.
4) Xanthine <=> Urate. Reaction R02103 or R02107.

[Further reactions]
Acetyl-CoA <=> Malonyl-CoA. ATP + Acetyl-CoA + HCO3- <=> ADP + Orthophosphate + Malonyl-CoA (R00742, EC 6.4.1.2). Catalysed by acetyl-CoA carboxylase, biotin carboxylase subunit: accC (AB6B38_02575); acetyl-CoA carboxylase carboxyl transferase subunit beta: accD (AB6B38_10515); acetyl-CoA carboxylase biotin carboxyl carrier protein: accB (AB6B38_02580).
3-Oxopropanoate <=> 3-Hydroxypropanoate. 3-Hydroxypropanoate + NADP+ <=> 3-Oxopropanoate + NADPH + H+ (R09289, EC 1.1.1.-). Catalysed by 3-hydroxypropanoate dehydrogenase: AB6B38_11900.
3-Hydroxypropionyl-CoA <=> Propenoyl-CoA. 3-Hydroxypropionyl-CoA <=> Propenoyl-CoA + H2O (R03045, EC 4.2.1.17). Catalysed by 3-hydroxyacyl-CoA dehydrogenase / enoyl-CoA hydratase / 3-hydroxybutyryl-CoA epimerase: AB6B38_07905.
(S)-Methylmalonyl-CoA <=> (R)-Methylmalonyl-CoA. (R)-Methylmalonyl-CoA <=> (S)-Methylmalonyl-CoA (R02765, EC 5.1.99.1). Catalysed by methylmalonyl-CoA/ethylmalonyl-CoA epimerase: mce (AB6B38_03515).
Malonyl-CoA + Acyl-carrier protein <=> Malonyl-[acyl-carrier protein]. Malonyl-CoA + Acyl-carrier protein <=> CoA + Malonyl-[acyl-carrier protein] (R01626, EC 2.3.1.39). Catalysed by [acyl-carrier-protein] S-malonyltransferase: fabD (AB6B38_00915).
Pyruvate <=> Phosphoenolpyruvate. ATP + Pyruvate + Orthophosphate <=> AMP + Phosphoenolpyruvate + Diphosphate (R00206, EC 2.7.9.1). Catalysed by pyruvate, orthophosphate dikinase: ppdK (AB6B38_06275).
(2S)-Ethylmalonyl-CoA <=> (2R)-Ethylmalonyl-CoA (R09979, EC 5.1.99.1). Catalysed by methylmalonyl-CoA/ethylmalonyl-CoA epimerase: mce.
2-Oxoglutarate <=> L-Glutamate. L-Glutamate + NADP+ + H2O <=> 2-Oxoglutarate + Ammonia + NADPH + H+ (R00248, EC 1.4.1.13). Catalysed by glutamate synthase (NADPH) large chain: gltB (AB6B38_10170).
7,8-Dihydroneopterin <=> 6-(Hydroxymethyl)-7,8-dihydropterin. 7,8-Dihydroneopterin <=> Glycolaldehyde + 6-(Hydroxymethyl)-7,8-dihydropterin (R03504, EC 4.1.2.25). Catalysed by 7,8-dihydroneopterin aldolase/epimerase/oxygenase: folB (AB6B38_13460).
6-(Hydroxymethyl)-7,8-dihydropterin <=> 6-Hydroxymethyl-7,8-dihydropterin diphosphate. ATP + 6-(Hydroxymethyl)-7,8-dihydropterin <=> AMP + 6-Hydroxymethyl-7,8-dihydropterin diphosphate (R03503, EC 2.7.6.3). Catalysed by 2-amino-4-hydroxy-6-hydroxymethyldihydropteridine diphosphokinase: folK (AB6B38_04605).
6-(Hydroxymethyl)-7,8-dihydropterin <=> Dihydropteroate. 6-(Hydroxymethyl)-7,8-dihydropterin + 4-Aminobenzoate <=> Dihydropteroate + H2O (R03066, EC 2.5.1.15). Catalysed by dihydropteroate synthase: folP (AB6B38_11015).
6-Hydroxymethyl-7,8-dihydropterin diphosphate <=> Dihydropteroate. 6-Hydroxymethyl-7,8-dihydropterin diphosphate + 4-Aminobenzoate <=> Diphosphate + Dihydropteroate (R03067, EC 2.5.1.15). Catalysed by dihydropteroate synthase: folP.
5'-Methylthioadenosine <=> S-Methyl-5-thio-D-ribose 1-phosphate. 5'-Methylthioadenosine + Orthophosphate <=> Adenine + S-Methyl-5-thio-D-ribose 1-phosphate (R01402, EC 2.4.2.28). Catalysed by purine-nucleoside/S-methyl-5'-thioadenosine phosphorylase / adenosine deaminase: pgeF.
Glutaryl-CoA <=> Crotonoyl-CoA. Glutaryl-CoA + Electron-transferring flavoprotein <=> Crotonoyl-CoA + Reduced electron-transferring flavoprotein + CO2 (R02488, EC 1.3.8.6). Catalysed by glutaryl-CoA dehydrogenase: AB6B38_06615.
Hydrogenobyrinate a,c diamide <=> Cob(II)yrinate a,c diamide. Hydrogenobyrinate a,c diamide + Cobalt ion + ATP + H2O <=> Cob(II)yrinate a,c diamide + Orthophosphate + ADP + H+ (R05227, EC 6.6.1.2). Catalysed by cobaltochelatase CobS: cobS (AB6B38_11115); cobaltochelatase CobT: cobT (AB6B38_11140).
Glycine <=> L-Serine. 5,10-Methylenetetrahydrofolate + Glycine + H2O <=> Tetrahydrofolate + L-Serine (R00945, EC 2.1.2.1). Catalysed by glycine hydroxymethyltransferase: glyA (AB6B38_04450).
GTP <=> 2,5-Diamino-6-(5-phospho-D-ribosylamino)pyrimidin-4(3H)-one. GTP + 4 H2O <=> Formate + 2,5-Diamino-6-(5-phospho-D-ribosylamino)pyrimidin-4(3H)-one + 2 Orthophosphate (R00425, EC 3.5.4.25). Catalysed by 3,4-dihydroxy 2-butanone 4-phosphate synthase / GTP cyclohydrolase II: ribB (AB6B38_04430).
D-Ribulose 5-phosphate <=> L-3,4-Dihydroxybutan-2-one 4-phosphate. D-Ribulose 5-phosphate <=> L-3,4-Dihydroxybutan-2-one 4-phosphate + Formate (R07281, EC 4.1.99.12). Catalysed by 3,4-dihydroxy 2-butanone 4-phosphate synthase / GTP cyclohydrolase II: ribB.
4-Hydroxybenzoate + all-trans-Polyprenyl diphosphate <=> 4-Hydroxy-3-polyprenylbenzoate. all-trans-Polyprenyl diphosphate + 4-Hydroxybenzoate <=> 4-Hydroxy-3-polyprenylbenzoate + Diphosphate (R05000, EC 2.5.1.39). Catalysed by 4-hydroxybenzoate polyprenyltransferase: ubiA (AB6B38_01670).
2-Polyprenyl-6-hydroxyphenol <=> 2-Polyprenyl-6-methoxyphenol. 2-Polyprenyl-6-hydroxyphenol + S-Adenosyl-L-methionine <=> 2-Polyprenyl-6-methoxyphenol + S-Adenosyl-L-homocysteine (R08769, EC 2.1.1.222). Catalysed by 2-polyprenyl-6-hydroxyphenyl methylase / 3-demethylubiquinone-9 3-methyltransferase: ubiG (AB6B38_08715).
3-Demethylubiquinol <=> Ubiquinol. S-Adenosyl-L-methionine + 3-Demethylubiquinol <=> S-Adenosyl-L-homocysteine + Ubiquinol (R12657, EC 2.1.1.64). Catalysed by 2-polyprenyl-6-hydroxyphenyl methylase / 3-demethylubiquinone-9 3-methyltransferase: ubiG.
L-Cystathionine <=> L-Homocysteine. L-Cystathionine + H2O <=> L-Homocysteine + Ammonia + Pyruvate (R01286, EC 4.4.1.13). Catalysed by cysteine-S-conjugate beta-lyase: metC (AB6B38_04365).
L-Homocysteine <=> L-Methionine. 5-Methyltetrahydrofolate + L-Homocysteine <=> Tetrahydrofolate + L-Methionine (R00946, EC 2.1.1.13). Catalysed by 5-methyltetrahydrofolate--homocysteine methyltransferase: metH (AB6B38_13905).
trans-Cinnamate <=> cis-3-(3-Carboxyethenyl)-3,5-cyclohexadiene-1,2-diol. trans-Cinnamate + Oxygen + NADH + H+ <=> cis-3-(3-Carboxyethenyl)-3,5-cyclohexadiene-1,2-diol + NAD+ (R06783, EC 1.14.12.19). Catalysed by 3-phenylpropionate/trans-cinnamate dioxygenase ferredoxin reductase component: AB6B38_09810.
5-Carboxy-2-pentenoyl-CoA <=> (3S)-3-Hydroxyadipyl-CoA. 5-Carboxy-2-pentenoyl-CoA + H2O <=> (3S)-3-Hydroxyadipyl-CoA (R06942, EC 4.2.1.17). Catalysed by 3-hydroxyacyl-CoA dehydrogenase / enoyl-CoA hydratase / 3-hydroxybutyryl-CoA epimerase: AB6B38_07905.
(3S)-3-Hydroxyadipyl-CoA <=> 3-Oxoadipyl-CoA. (3S)-3-Hydroxyadipyl-CoA + NAD+ <=> 3-Oxoadipyl-CoA + NADH + H+ (R06941, EC 1.1.1.35). Catalysed by 3-hydroxyacyl-CoA dehydrogenase / enoyl-CoA hydratase / 3-hydroxybutyryl-CoA epimerase: AB6B38_07905.
Coproporphyrin III <=> Fe-coproporphyrin III. Fe-coproporphyrin III + 2 H+ <=> Coproporphyrin III + Fe2+ (R11329, EC 4.99.1.9). Catalysed by protoporphyrin/coproporphyrin ferrochelatase: hemH.
L-Tryptophan <=> L-Formylkynurenine. L-Tryptophan + Oxygen <=> L-Formylkynurenine (R00678, EC 1.13.11.11). Catalysed by tryptophan 2,3-dioxygenase: kynA (AB6B38_04220).
L-Formylkynurenine <=> L-Kynurenine. L-Formylkynurenine + H2O <=> Formate + L-Kynurenine (R01959, EC 3.5.1.9). Catalysed by arylformamidase: kynB (AB6B38_09835).
Quinolinate <=> Nicotinate D-ribonucleotide. Nicotinate D-ribonucleotide + Diphosphate + CO2 <=> Quinolinate + 5-Phospho-alpha-D-ribose 1-diphosphate (R03348, EC 2.4.2.19). Catalysed by nicotinate-nucleotide pyrophosphorylase (carboxylating): nadC (AB6B38_06225).
L-Leucine <=> 4-Methyl-2-oxopentanoate. L-Leucine + 2-Oxoglutarate <=> 4-Methyl-2-oxopentanoate + L-Glutamate (R01090, EC 2.6.1.42). Catalysed by branched-chain amino acid aminotransferase: AB6B38_01555, AB6B38_12570.
Glycine <=> 5-Aminolevulinate. Succinyl-CoA + Glycine <=> 5-Aminolevulinate + CoA + CO2 (R00830, EC 2.3.1.37). Catalysed by 5-aminolevulinate synthase: hemA (AB6B38_04465).
N-Acetyl-L-glutamate 5-phosphate <=> N-Acetyl-L-glutamate 5-semialdehyde. N-Acetyl-L-glutamate 5-semialdehyde + Orthophosphate + NADP+ <=> N-Acetyl-L-glutamate 5-phosphate + NADPH + H+ (R03443, EC 1.2.1.38). Catalysed by N-acetyl-gamma-glutamyl-phosphate reductase: argC (AB6B38_08870).
N-Acetyl-L-citrulline <=> L-Citrulline. N-Acetyl-L-citrulline + H2O <=> Acetate + L-Citrulline (R09107, EC 3.5.1.16). Catalysed by acetylornithine deacetylase: argE (AB6B38_09980).
Indoleglycerol phosphate <=> Indole. Indoleglycerol phosphate <=> Indole + D-Glyceraldehyde 3-phosphate (R02340, EC 4.2.1.20). Catalysed by tryptophan synthase alpha chain: trpA.
Pantetheine 4'-phosphate <=> Dephospho-CoA. ATP + Pantetheine 4'-phosphate <=> Diphosphate + Dephospho-CoA (R03035, EC 2.7.7.3). Catalysed by pantetheine-phosphate adenylyltransferase: coaD (AB6B38_04880).
Acetate <=> Acetyl-CoA. ATP + Acetate + CoA <=> AMP + Diphosphate + Acetyl-CoA (R00235, EC 6.2.1.1). Catalysed by acetyl-CoA synthetase: acs (AB6B38_11060).
D-Glucose 1-phosphate <=> UDP-glucose. UTP + D-Glucose 1-phosphate <=> Diphosphate + UDP-glucose (R00289, EC 2.7.7.9). Catalysed by UTP--glucose-1-phosphate uridylyltransferase: galU (AB6B38_13865).
5,10-Methylenetetrahydrofolate <=> 5-Methyltetrahydrofolate. 5-Methyltetrahydrofolate + NAD+ <=> 5,10-Methylenetetrahydrofolate + NADH + H+ (R07168, EC 1.5.1.54). Catalysed by methylenetetrahydrofolate reductase (NADH): metF (AB6B38_13895).
UDP-N-acetyl-alpha-D-glucosamine <=> UDP-2-acetamido-2,6-dideoxy-beta-L-arabino-hexos-4-ulose. UDP-N-acetyl-alpha-D-glucosamine <=> UDP-2-acetamido-2,6-dideoxy-beta-L-arabino-hexos-4-ulose + H2O (R09697, EC 4.2.1.115). Catalysed by UDP-N-acetylglucosamine 4,6-dehydratase: pseB (AB6B38_07705).
N-Carbamoyl-L-aspartate <=> (S)-Dihydroorotate. (S)-Dihydroorotate + H2O <=> N-Carbamoyl-L-aspartate (R01993, EC 3.5.2.3). Catalysed by dihydroorotase: AB6B38_08440.
Orotate + 5-Phospho-alpha-D-ribose 1-diphosphate <=> Orotidine 5'-phosphate. Orotidine 5'-phosphate + Diphosphate <=> Orotate + 5-Phospho-alpha-D-ribose 1-diphosphate (R01870, EC 2.4.2.10). Catalysed by orotate phosphoribosyltransferase: pyrE (AB6B38_04590).
Orotidine 5'-phosphate <=> UMP. Orotidine 5'-phosphate <=> UMP + CO2 (R00965, EC 4.1.1.23). Catalysed by orotidine-5'-phosphate decarboxylase: pyrF (AB6B38_09775).
Dethiobiotin <=> Biotin. Dethiobiotin + Sulfur donor + 2 S-Adenosyl-L-methionine + 2 e- + 2 H+ <=> Biotin + 2 L-Methionine + 2 5'-Deoxyadenosine (R01078, EC 2.8.1.6). Catalysed by biotin synthase: bioB (AB6B38_12620).
7,8-Dihydroneopterin 3'-triphosphate <=> 6-Pyruvoyltetrahydropterin. 7,8-Dihydroneopterin 3'-triphosphate <=> 6-Pyruvoyltetrahydropterin + Triphosphate (R04286, EC 4.2.3.12). Catalysed by 6-pyruvoyltetrahydropterin/6-carboxytetrahydropterin synthase: AB6B38_13455.
L-Serine <=> O-Acetyl-L-serine. L-Serine + Acetyl-CoA <=> O-Acetyl-L-serine + CoA (R00586, EC 2.3.1.30). Catalysed by serine O-acetyltransferase: cysE (AB6B38_02000).
(2R)-3-Sulfolactate <=> 3-Sulfopyruvate. (2R)-3-Sulfolactate + NAD+ <=> 3-Sulfopyruvate + NADH + H+ (R07136, EC 1.1.1.37). Catalysed by malate dehydrogenase: mdh.
N-Acetylornithine <=> L-Ornithine. N-Acetylornithine + H2O <=> Acetate + L-Ornithine (R00669, EC 3.5.1.16). Catalysed by acetylornithine deacetylase: argE.
D-Glucuronate <=> D-Fructuronate (R01482, EC 5.3.1.12). Catalysed by glucuronate isomerase: uxaC (AB6B38_06540).
D-glycero-beta-D-manno-Heptose 7-phosphate <=> D-glycero-beta-D-manno-Heptose 1,7-bisphosphate. ATP + D-glycero-beta-D-manno-Heptose 7-phosphate <=> ADP + D-glycero-beta-D-manno-Heptose 1,7-bisphosphate (R05646, EC 2.7.1.167). Catalysed by D-beta-D-heptose 7-phosphate kinase / D-beta-D-heptose 1-phosphate adenosyltransferase: rfaE2 (AB6B38_04305).
D-glycero-beta-D-manno-Heptose 1-phosphate <=> ADP-D-glycero-beta-D-manno-heptose. ATP + D-glycero-beta-D-manno-Heptose 1-phosphate <=> Diphosphate + ADP-D-glycero-beta-D-manno-heptose (R05644, EC 2.7.7.70). Catalysed by D-beta-D-heptose 7-phosphate kinase / D-beta-D-heptose 1-phosphate adenosyltransferase: rfaE2.
L-Tyrosine <=> 3-(4-Hydroxyphenyl)pyruvate. L-Tyrosine + 2-Oxoglutarate <=> 3-(4-Hydroxyphenyl)pyruvate + L-Glutamate (R00734, EC 2.6.1.9). Catalysed by histidinol-phosphate aminotransferase: hisC.
Homogentisate <=> 4-Maleylacetoacetate. Homogentisate + Oxygen <=> 4-Maleylacetoacetate (R02519, EC 1.13.11.5). Catalysed by homogentisate 1,2-dioxygenase: AB6B38_09155.
4-Maleylacetoacetate <=> 4-Fumarylacetoacetate (R03181, EC 5.2.1.2). Catalysed by maleylacetoacetate isomerase: maiA (AB6B38_02725).
Iminoaspartate <=> Quinolinate. Quinolinate + 2 H2O + Orthophosphate <=> Iminoaspartate + Glycerone phosphate (R04292, EC 2.5.1.72). Catalysed by quinolinate synthase: nadA (AB6B38_06235).
O-Phospho-L-homoserine <=> L-Threonine. O-Phospho-L-homoserine + H2O <=> L-Threonine + Orthophosphate (R01466, EC 4.2.3.1). Catalysed by threonine synthase: thrC (AB6B38_12525).
Dephospho-CoA <=> CoA. ATP + Dephospho-CoA <=> ADP + CoA (R00130, EC 2.7.1.24). Catalysed by dephospho-CoA kinase: coaE (AB6B38_11295).
D-Galacturonate <=> D-Tagaturonate (R01983, EC 5.3.1.12). Catalysed by glucuronate isomerase: uxaC.
N2-Succinyl-L-arginine <=> N2-Succinyl-L-ornithine. N2-Succinyl-L-arginine + 2 H2O <=> N2-Succinyl-L-ornithine + CO2 + 2 Ammonia (R04189, EC 3.5.3.23). Catalysed by succinylarginine dihydrolase: astB (AB6B38_05925).
N-Succinyl-L-glutamate 5-semialdehyde <=> N-Succinyl-L-glutamate. N-Succinyl-L-glutamate 5-semialdehyde + NAD+ + H2O <=> N-Succinyl-L-glutamate + NADH + H+ (R05049, EC 1.2.1.71). Catalysed by succinylglutamic semialdehyde dehydrogenase: astD (AB6B38_05930).
L-Histidine <=> Hercynine. L-Histidine + 3 S-Adenosyl-L-methionine + H+ <=> Hercynine + 3 S-Adenosyl-L-homocysteine (R01169, EC 2.1.1.44). Catalysed by L-histidine Nalpha-methyltransferase: egtD (AB6B38_12225).
UDP-2-acetamido-2-deoxy-alpha-D-ribo-hex-3-uluronate <=> UDP-2-acetamido-3-amino-2,3-dideoxy-alpha-D-glucuronate. UDP-2-acetamido-2-deoxy-alpha-D-ribo-hex-3-uluronate + L-Glutamate <=> UDP-2-acetamido-3-amino-2,3-dideoxy-alpha-D-glucuronate + 2-Oxoglutarate (R10141, EC 2.6.1.98). Catalysed by UDP-2-acetamido-2-deoxy-ribo-hexuluronate aminotransferase: AB6B38_13850.
(S)-1-Pyrroline-5-carboxylate <=> L-Proline. L-Proline + NAD+ <=> (S)-1-Pyrroline-5-carboxylate + NADH + H+ (R01248, EC 1.5.1.2). Catalysed by pyrroline-5-carboxylate reductase: proC.
4-Amino-5-hydroxymethyl-2-methylpyrimidine <=> 4-Amino-2-methyl-5-(phosphooxymethyl)pyrimidine. ATP + 4-Amino-5-hydroxymethyl-2-methylpyrimidine <=> ADP + 4-Amino-2-methyl-5-(phosphooxymethyl)pyrimidine (R03471, EC 2.7.1.49). Catalysed by hydroxymethylpyrimidine/phosphomethylpyrimidine kinase: thiD.
3-(Methylthio)propanoyl-CoA <=> 3-(Methylthio)acryloyl-CoA. 3-(Methylthio)propanoyl-CoA + Acceptor <=> 3-(Methylthio)acryloyl-CoA + Reduced acceptor (R11130, EC 1.3.99.41). Catalysed by 3-(methylsulfanyl)propanoyl-CoA dehydrogenase: AB6B38_07920.
1,6-Anhydro-N-acetyl-beta-muramate <=> N-Acetylmuramic acid 6-phosphate. ATP + 1,6-Anhydro-N-acetyl-beta-muramate + H2O <=> ADP + N-Acetylmuramic acid 6-phosphate (R12755, EC 2.7.1.170). Catalysed by anhydro-N-acetylmuramic acid kinase: AB6B38_04775.
Phenylpyruvate <=> L-Phenylalanine. L-Phenylalanine + 2-Oxoglutarate <=> Phenylpyruvate + L-Glutamate (R00694, EC 2.6.1.9). Catalysed by histidinol-phosphate aminotransferase: hisC.
Phosphatidate <=> CDP-diacylglycerol. CTP + Phosphatidate <=> Diphosphate + CDP-diacylglycerol (R01799, EC 2.7.7.41). Catalysed by phosphatidate cytidylyltransferase: AB6B38_03570.
2,4-Diacetamido-2,4,6-trideoxy-D-mannopyranose <=> N,N'-Diacetyllegionaminate. 2,4-Diacetamido-2,4,6-trideoxy-D-mannopyranose + Phosphoenolpyruvate + H2O <=> N,N'-Diacetyllegionaminate + Orthophosphate (R10304, EC 2.5.1.101). Catalysed by N,N'-diacetyllegionaminate synthase: neuB (AB6B38_07365).
UDP-glucuronate <=> UDP-D-galacturonate (R01385, EC 5.1.3.6). Catalysed by UDP-glucuronate 4-epimerase: AB6B38_09690.
UDP-N-acetyl-alpha-D-glucosamine <=> UDP-N-acetyl-D-mannosamine (R00420, EC 5.1.3.14). Catalysed by UDP-N-acetylglucosamine 2-epimerase (non-hydrolysing): wecB (AB6B38_07350).
Ubiquinone + NADH + H+ => Ubiquinol + NAD+. Ubiquinone + NADH + H+ + 4 H+ <=> Ubiquinol + NAD+ + 4 H+ (R11945, EC 7.1.1.2). Catalysed by NADH-quinone oxidoreductase subunit E: nuoE (AB6B38_03445); NADH-quinone oxidoreductase subunit F: nuoF (AB6B38_03450); NADH-quinone oxidoreductase subunit G: nuoG (AB6B38_03460); NADH-quinone oxidoreductase subunit H: nuoH (AB6B38_03465); NADH-quinone oxidoreductase subunit I: nuoI (AB6B38_03470); NADH-quinone oxidoreductase subunit K: nuoK (AB6B38_03480); NADH-quinone oxidoreductase subunit L: nuoL (AB6B38_03485); NADH-quinone oxidoreductase subunit M: AB6B38_03490; NADH-quinone oxidoreductase subunit N: nuoN (AB6B38_03495).
2-Oxoadipate <=> Glutaryl-CoA. 2-Oxoadipate + CoA + NAD+ <=> Glutaryl-CoA + CO2 + NADH + H+ (R01933, EC 1.2.1.-). Catalysed by dihydrolipoyl dehydrogenase: lpdA; 2-oxoglutarate dehydrogenase E2 component (dihydrolipoamide succinyltransferase): odhB.
Malonyl-[acyl-carrier protein] + Hexadecanoyl-[acp] <=> 3-Oxostearoyl-[acp]. Hexadecanoyl-[acp] + Malonyl-[acyl-carrier protein] <=> 3-Oxostearoyl-[acp] + Acyl-carrier protein + CO2 (R07762, EC 2.3.1.179, 2.3.1.41). Catalysed by 3-oxoacyl-[acyl-carrier-protein] synthase I: fabB; 3-oxoacyl-[acyl-carrier-protein] synthase II: fabF.
3-Oxostearoyl-[acp] <=> (3R)-3-Hydroxyoctadecanoyl-[acyl-carrier protein]. 3-Oxostearoyl-[acp] + NADPH + H+ <=> (3R)-3-Hydroxyoctadecanoyl-[acyl-carrier protein] + NADP+ (R07763, EC 1.1.1.100). Catalysed by 3-oxoacyl-[acyl-carrier protein] reductase: fabG.
(3R)-3-Hydroxyoctadecanoyl-[acyl-carrier protein] <=> (2E)-Octadecenoyl-[acp]. (3R)-3-Hydroxyoctadecanoyl-[acyl-carrier protein] <=> (2E)-Octadecenoyl-[acp] + H2O (R07764, EC 2.3.1.-, 4.2.1.-). Catalysed by 3-hydroxyacyl-[acyl-carrier-protein] dehydratase: fabZ.
CoA <=> Acyl-carrier protein. CoA + Apo-[acyl-carrier protein] <=> Adenosine 3',5'-bisphosphate + Acyl-carrier protein (R01625, EC 2.7.8.7). Catalysed by holo-[acyl-carrier protein] synthase: acpS (AB6B38_04580).
Pantetheine 4'-phosphate <=> Dephospho-CoA. Dephospho-CoA + H2O <=> Pantetheine 4'-phosphate + AMP (R03036, EC 3.6.1.9). Catalysed by nucleoside triphosphate diphosphatase: mazG (AB6B38_03825).
(S)-3-Hydroxybutanoyl-CoA <=> (R)-3-Hydroxybutanoyl-CoA (R03276, EC 5.1.2.3). Catalysed by 3-hydroxyacyl-CoA dehydrogenase / enoyl-CoA hydratase / 3-hydroxybutyryl-CoA epimerase: AB6B38_07905.
L-Glutamate <=> L-Glutamine. L-Glutamine + H2O <=> L-Glutamate + Ammonia (R00256, EC 3.5.1.2, 6.3.5.5). Catalysed by carbamoyl-phosphate synthase large subunit: carB; carbamoyl-phosphate synthase small subunit: carA; phosphoribosylformylglycinamidine synthase subunit PurQ / glutaminase: purQ.
2-Oxoglutarate <=> L-Glutamate. 2 L-Glutamate + NADP+ <=> L-Glutamine + 2-Oxoglutarate + NADPH + H+ (R00114, EC 1.4.1.13). Catalysed by glutamate synthase (NADPH) large chain: gltB.
L-Glutamate <=> (S)-1-Pyrroline-5-carboxylate. (S)-1-Pyrroline-5-carboxylate + NAD+ + 2 H2O <=> L-Glutamate + NADH + H+ (R00707, EC 1.2.1.88). Catalysed by RHH-type transcriptional regulator, proline utilization regulon repressor / proline dehydrogenase / delta 1-pyrroline-5-carboxylate dehydrogenase: putA.
